# Metabolic pathways - Streptomyces atratus (part 9 of 9)
KEGG pathway sata01100
Organism: Streptomyces atratus (Prokaryotes > Bacteria > Actinomycetota > Streptomyces)
Genes are placed on KEGG's reference pathway by orthology. The organism may not use every step.
Only part of this genome's gene assignments is listed here.

Further reactions
- Mannitol <=> D-Mannitol 1-phosphate. D-Mannitol 1-phosphate + H2O <=> Mannitol + Orthophosphate (R02167, EC 3.1.3.22). Catalysed by mannitol-1-/sugar-/sorbitol-6-phosphatase: C5746_08270, C5746_12970.
- Nicotinamide-beta-riboside <=> Nicotinamide. Nicotinamide-beta-riboside + Orthophosphate <=> Nicotinamide + alpha-D-Ribose 1-phosphate (R02294, EC 2.4.2.1). Catalysed by purine-nucleoside phosphorylase: C5746_25900.
- Nicotinamide-beta-riboside <=> Nicotinamide D-ribonucleotide. Nicotinamide D-ribonucleotide + H2O <=> Nicotinamide-beta-riboside + Orthophosphate (R02323, EC 3.1.3.5). Catalysed by 5'-nucleotidase: C5746_09030; 5'-nucleotidase: C5746_15355.
- Nicotinamide D-ribonucleotide <=> NAD+. NAD+ + H2O <=> AMP + Nicotinamide D-ribonucleotide (R00103, EC 3.6.1.22). Catalysed by NAD+ diphosphatase: C5746_27465.
- Nicotinamide D-ribonucleotide <=> NAD+. ATP + Nicotinamide D-ribonucleotide <=> Diphosphate + NAD+ (R00137, EC 2.7.7.1, 2.7.7.18). Catalysed by nicotinate-nucleotide adenylyltransferase: C5746_13900; HTH-type transcriptional regulator, transcriptional repressor of NAD biosynthesis genes: C5746_09630.
- Nicotinamide D-ribonucleotide <=> Nicotinate D-ribonucleotide. Nicotinamide D-ribonucleotide + H2O <=> Nicotinate D-ribonucleotide + Ammonia (R02322, EC 3.5.1.42). Catalysed by nicotinamide-nucleotide amidase: C5746_30570.
- Nicotinamide-beta-riboside <=> Nicotinamide D-ribonucleotide. ATP + Nicotinamide-beta-riboside <=> ADP + Nicotinamide D-ribonucleotide (R02324, EC 2.7.1.22). Catalysed by HTH-type transcriptional regulator, transcriptional repressor of NAD biosynthesis genes: C5746_09630.
- L-Rhamnose <=> L-Rhamnulose (R02437, EC 5.3.1.14). Catalysed by L-rhamnose isomerase / sugar isomerase: rhaI (C5746_41045).
- L-Rhamnulose <=> L-Rhamnulose 1-phosphate. ATP + L-Rhamnulose <=> ADP + L-Rhamnulose 1-phosphate (R03014, EC 2.7.1.5). Catalysed by rhamnulokinase: C5746_41035.
- Deoxycytidine <=> Deoxyuridine. Deoxycytidine + H2O <=> Deoxyuridine + Ammonia (R02485, EC 3.5.4.5). Catalysed by cytidine deaminase: C5746_25730.
- Deoxyuridine <=> dUMP. ATP + Deoxyuridine <=> ADP + dUMP (R02099, EC 2.7.1.21). Catalysed by thymidine kinase: C5746_31010.
- Deoxyuridine <=> dUMP. dUMP + H2O <=> Deoxyuridine + Orthophosphate (R02102, EC 3.1.3.5). Catalysed by 5'-nucleotidase: C5746_09030; 5'-nucleotidase: C5746_15355.
- Deoxyuridine <=> Uracil. Deoxyuridine + Orthophosphate <=> Uracil + 2-Deoxy-D-ribose 1-phosphate (R02484, EC 2.4.2.4, 2.4.2.1). Catalysed by thymidine phosphorylase: C5746_25735; purine-nucleoside phosphorylase: C5746_25900.
- beta-D-Fructose 6-phosphate <=> alpha-D-Glucose 6-phosphate. alpha-D-Glucose 6-phosphate <=> beta-D-Fructose 6-phosphate (R02740, EC 5.3.1.9). Catalysed by glucose-6-phosphate isomerase: C5746_10555, C5746_38005.
- 2-Deoxy-D-ribose 1-phosphate <=> 2-Deoxy-D-ribose 5-phosphate (R02749, EC 5.4.2.7). Catalysed by phosphopentomutase: C5746_29825.
- 2-Deoxy-D-ribose 5-phosphate <=> D-Glyceraldehyde 3-phosphate. 2-Deoxy-D-ribose 5-phosphate <=> D-Glyceraldehyde 3-phosphate + Acetaldehyde (R01066, EC 4.1.2.4). Catalysed by deoxyribose-phosphate aldolase: deoC (C5746_25850).
- 2-Deoxy-D-ribose 5-phosphate <=> Deoxyribose. 2-Deoxy-D-ribose 5-phosphate + ADP <=> Deoxyribose + ATP (R02750, EC 2.7.1.15). Catalysed by ribokinase: C5746_04460, rbsK, C5746_34870.
- 3-Oxoacyl-[acyl-carrier protein] <=> (3R)-3-Hydroxyacyl-[acyl-carrier protein]. (3R)-3-Hydroxyacyl-[acyl-carrier protein] + NADP+ <=> 3-Oxoacyl-[acyl-carrier protein] + NADPH + H+ (R02767, EC 1.1.1.100). Catalysed by 3-oxoacyl-[acyl-carrier protein] reductase: C5746_03140, C5746_03420, C5746_07110, fabG, C5746_10045, C5746_11060, C5746_18100, C5746_30585, C5746_33645, C5746_41555.
- (3R)-3-Hydroxyacyl-[acyl-carrier protein] <=> trans-2,3-Dehydroacyl-[acyl-carrier protein]. (3R)-3-Hydroxyacyl-[acyl-carrier protein] <=> trans-2,3-Dehydroacyl-[acyl-carrier protein] + H2O (R10208, EC 4.2.1.59). Catalysed by 3-hydroxyacyl-[acyl-carrier-protein] dehydratase: C5746_26050, C5746_26055.
- UDP-N-acetylmuramoyl-L-alanine <=> UDP-N-acetylmuramoyl-L-alanyl-D-glutamate. ATP + UDP-N-acetylmuramoyl-L-alanine + D-Glutamate <=> ADP + Orthophosphate + UDP-N-acetylmuramoyl-L-alanyl-D-glutamate (R02783, EC 6.3.2.9). Catalysed by UDP-N-acetylmuramoylalanine--D-glutamate ligase: C5746_11430.
- UDP-N-acetylmuramoyl-L-alanyl-gamma-D-glutamyl-L-lysine <=> UDPMurNAc(oyl-L-Ala-D-gamma-Glu-L-Lys-D-Ala-D-Ala). ATP + UDP-N-acetylmuramoyl-L-alanyl-gamma-D-glutamyl-L-lysine + D-Alanyl-D-alanine <=> ADP + Orthophosphate + UDPMurNAc(oyl-L-Ala-D-gamma-Glu-L-Lys-D-Ala-D-Ala) (R04573, EC 6.3.2.10). Catalysed by UDP-N-acetylmuramoyl-tripeptide--D-alanyl-D-alanine ligase: C5746_11440.
- UDPMurNAc(oyl-L-Ala-D-gamma-Glu-L-Lys-D-Ala-D-Ala) <=> MurAc(oyl-L-Ala-D-gamma-Glu-L-Lys-D-Ala-D-Ala)-diphospho-undecaprenol. UDPMurNAc(oyl-L-Ala-D-gamma-Glu-L-Lys-D-Ala-D-Ala) + di-trans,poly-cis-Undecaprenyl phosphate <=> UMP + MurAc(oyl-L-Ala-D-gamma-Glu-L-Lys-D-Ala-D-Ala)-diphospho-undecaprenol (R05629, EC 2.7.8.13). Catalysed by phospho-N-acetylmuramoyl-pentapeptide-transferase: C5746_11435.
- MurAc(oyl-L-Ala-D-gamma-Glu-L-Lys-D-Ala-D-Ala)-diphospho-undecaprenol <=> Undecaprenyl-diphospho-N-acetylmuramoyl-(N-acetylglucosamine)-L-alanyl-gamma-D-glutamyl-L-lysyl-D-alanyl-D-alanine. MurAc(oyl-L-Ala-D-gamma-Glu-L-Lys-D-Ala-D-Ala)-diphospho-undecaprenol + UDP-N-acetyl-alpha-D-glucosamine <=> Undecaprenyl-diphospho-N-acetylmuramoyl-(N-acetylglucosamine)-L-alanyl-gamma-D-glutamyl-L-lysyl-D-alanyl-D-alanine + UDP (R05662, EC 2.4.1.227). Catalysed by UDP-N-acetylglucosamine--N-acetylmuramyl-(pentapeptide) pyrophosphoryl-undecaprenol N-acetylglucosamine transferase: murG.
- Undecaprenyl-diphospho-N-acetylmuramoyl-(N-acetylglucosamine)-L-alanyl-gamma-D-glutamyl-L-lysyl-D-alanyl-D-alanine <=> Undecaprenyl-diphospho-N-acetylmuramoyl-(N-acetylglucosamine)-L-alanyl-D-isoglutaminyl-L-lysyl-D-alanyl-D-alanine. ATP + Undecaprenyl-diphospho-N-acetylmuramoyl-(N-acetylglucosamine)-L-alanyl-gamma-D-glutamyl-L-lysyl-D-alanyl-D-alanine + Ammonia <=> ADP + Orthophosphate + Undecaprenyl-diphospho-N-acetylmuramoyl-(N-acetylglucosamine)-L-alanyl-D-isoglutaminyl-L-lysyl-D-alanyl-D-alanine (R05030, EC 6.3.5.13). Catalysed by lipid II isoglutaminyl synthase (glutamine-hydrolysing): C5746_06240; lipid II isoglutaminyl synthase (glutamine-hydrolysing): C5746_06235.
- XTP <=> Xanthosine 5'-phosphate. XTP + H2O <=> Xanthosine 5'-phosphate + Diphosphate (R02720, EC 3.6.1.66). Catalysed by XTP/dITP diphosphohydrolase: rdgB.
- 5-Hydroxyindoleacetaldehyde <=> Serotonin. Serotonin + H2O + Oxygen <=> 5-Hydroxyindoleacetaldehyde + Ammonia + Hydrogen peroxide (R02908, EC 1.4.3.4). Catalysed by monoamine oxidase: C5746_13340.
- Pantetheine <=> Pantetheine 4'-phosphate. ATP + Pantetheine <=> ADP + Pantetheine 4'-phosphate (R02971, EC 2.7.1.33). Catalysed by type I pantothenate kinase: C5746_24935; type III pantothenate kinase: C5746_18775.
- UDP-N-acetylmuramoyl-L-alanine <=> UDP-N-acetylmuramate. ATP + UDP-N-acetylmuramate + L-Alanine <=> ADP + Orthophosphate + UDP-N-acetylmuramoyl-L-alanine (R03193, EC 6.3.2.8). Catalysed by UDP-N-acetylmuramate--alanine ligase: C5746_32420.
- O-Acetyl-L-homoserine <=> L-Cystathionine. O-Acetyl-L-homoserine + L-Cysteine <=> L-Cystathionine + Acetate (R03217, EC 2.5.1.48). Catalysed by cystathionine gamma-synthase: C5746_26225.
- 4-Trimethylammoniobutanal <=> 4-Trimethylammoniobutanoate. 4-Trimethylammoniobutanal + NAD+ + H2O <=> 4-Trimethylammoniobutanoate + NADH + H+ (R03283, EC 1.2.1.3). Catalysed by aldehyde dehydrogenase (NAD+): C5746_07770, C5746_09165, C5746_12870, C5746_18990, C5746_25845.
- 2-Carboxy-2,5-dihydro-5-oxofuran-2-acetate <=> 3-Carboxy-cis,cis-muconate (R03307, EC 5.5.1.2). Catalysed by 3-carboxy-cis,cis-muconate cycloisomerase: pcaB (C5746_35170), pcaB (C5746_41605).
- 3-Carboxy-cis,cis-muconate <=> 3,4-Dihydroxybenzoate. 3,4-Dihydroxybenzoate + Oxygen <=> 3-Carboxy-cis,cis-muconate (R01631, EC 1.13.11.3). Catalysed by protocatechuate 3,4-dioxygenase, alpha subunit: pcaG (C5746_41610); protocatechuate 3,4-dioxygenase, beta subunit: pcaH (C5746_41615).
- 2-Carboxy-2,5-dihydro-5-oxofuran-2-acetate <=> 2-Oxo-2,3-dihydrofuran-5-acetate. 2-Carboxy-2,5-dihydro-5-oxofuran-2-acetate <=> 2-Oxo-2,3-dihydrofuran-5-acetate + CO2 (R03470, EC 4.1.1.44). Catalysed by 3-oxoadipate enol-lactonase / 4-carboxymuconolactone decarboxylase: pcaC, C5746_41600.
- 2',3'-Cyclic AMP <=> 3'-AMP. 2',3'-Cyclic AMP + H2O <=> 3'-AMP (R03537, EC 3.1.4.16). Catalysed by 2',3'-cyclic-nucleotide 2'-phosphodiesterase / 3'-nucleotidase: C5746_10950.
- 3'-AMP <=> Adenosine. 3'-AMP + H2O <=> Adenosine + Orthophosphate (R01562, EC 3.1.3.6). Catalysed by 2',3'-cyclic-nucleotide 2'-phosphodiesterase / 3'-nucleotidase: C5746_10950.
- 2',3'-Cyclic UMP <=> 3'-UMP. 2',3'-Cyclic UMP + H2O <=> 3'-UMP (R03538, EC 3.1.4.16). Catalysed by 2',3'-cyclic-nucleotide 2'-phosphodiesterase / 3'-nucleotidase: C5746_10950.
- 3'-UMP <=> Uridine. 3'-UMP + H2O <=> Uridine + Orthophosphate (R01877, EC 3.1.3.6). Catalysed by 2',3'-cyclic-nucleotide 2'-phosphodiesterase / 3'-nucleotidase: C5746_10950.
- Cyanate <=> Carbamate. Cyanate + H+ + HCO3- <=> CO2 + Carbamate (R03546, EC 4.2.1.104). Catalysed by cyanate lyase: cynS (C5746_01945).
- Carbamate <=> Carbamoyl phosphate. ATP + Carbamate <=> ADP + Carbamoyl phosphate (R01395, EC 6.3.5.5). Catalysed by carbamoyl-phosphate synthase large subunit: C5746_02650, carB; carbamoyl-phosphate synthase small subunit: C5746_07855.
- D-Allose 6-phosphate <=> D-Allulose 6-phosphate (R09030, EC 5.3.1.6). Catalysed by ribose 5-phosphate isomerase B: C5746_14165.
- L-Selenocysteine <=> L-Alanine + Hydrogen selenide. L-Selenocysteine + Reduced acceptor <=> Hydrogen selenide + L-Alanine + Acceptor (R03599, EC 4.4.1.16). Catalysed by cysteine desulfurase / selenocysteine lyase: C5746_10460.
- 2-Dehydro-3-deoxy-L-fuconate <=> L-Fuconate. L-Fuconate <=> 2-Dehydro-3-deoxy-L-fuconate + H2O (R03688, EC 4.2.1.68). Catalysed by L-fuconate dehydratase: C5746_08840.
- Aminoacetone <=> Methylglyoxal. Aminoacetone + H2O + Oxygen <=> Methylglyoxal + Ammonia + Hydrogen peroxide (R02529, EC 1.4.3.4). Catalysed by monoamine oxidase: C5746_13340.
- Phylloquinone <=> Phylloquinol. Phylloquinone + NADH + H+ <=> Phylloquinol + NAD+ (R03816, EC 1.6.5.2). Catalysed by NAD(P)H dehydrogenase (quinone): C5746_18960; NAD(P)H dehydrogenase (quinone): C5746_24390, C5746_27860.
- Glutaminyl-tRNA <=> L-Glutamyl-tRNA(Gln). Glutaminyl-tRNA + L-Glutamate + Orthophosphate + ADP <=> L-Glutamyl-tRNA(Gln) + L-Glutamine + ATP + H2O (R03905, EC 6.3.5.7). Catalysed by aspartyl-tRNA(Asn)/glutamyl-tRNA(Gln) amidotransferase subunit A: C5746_29205; aspartyl-tRNA(Asn)/glutamyl-tRNA(Gln) amidotransferase subunit B: C5746_29215; aspartyl-tRNA(Asn)/glutamyl-tRNA(Gln) amidotransferase subunit C: C5746_29200.
- 2',3'-Cyclic CMP <=> 3'-CMP. 2',3'-Cyclic CMP + H2O <=> 3'-CMP (R03929, EC 3.1.4.16). Catalysed by 2',3'-cyclic-nucleotide 2'-phosphodiesterase / 3'-nucleotidase: C5746_10950.
- 3'-CMP <=> Cytidine. 3'-CMP + H2O <=> Cytidine + Orthophosphate (R02370, EC 3.1.3.6). Catalysed by 2',3'-cyclic-nucleotide 2'-phosphodiesterase / 3'-nucleotidase: C5746_10950.
- 3-Hydroxyisovaleryl-CoA <=> 3-Methylcrotonyl-CoA. 3-Hydroxyisovaleryl-CoA <=> 3-Methylcrotonyl-CoA + H2O (R04137, EC 4.2.1.17). Catalysed by enoyl-CoA hydratase: C5746_28900; 3-hydroxyacyl-CoA dehydrogenase / enoyl-CoA hydratase / 3-hydroxybutyryl-CoA epimerase: C5746_35665.
- Globoside <=> alpha-D-Galactosyl-(1->4)-beta-D-galactosyl-(1->4)-beta-D-glucosyl-(1<->1)-ceramide. alpha-D-Galactosyl-(1->4)-beta-D-galactosyl-(1->4)-beta-D-glucosyl-(1<->1)-ceramide + N-Acetyl-D-galactosamine <=> Globoside + H2O (R04184, EC 3.2.1.52). Catalysed by hexosaminidase: C5746_11975, C5746_15080, C5746_16115, C5746_25565.
- alpha-D-Galactosyl-(1->4)-beta-D-galactosyl-(1->4)-beta-D-glucosyl-(1<->1)-ceramide <=> Lactosylceramide. alpha-D-Galactosyl-(1->4)-beta-D-galactosyl-(1->4)-beta-D-glucosyl-(1<->1)-ceramide + H2O <=> D-Galactose + Lactosylceramide (R03618, EC 3.2.1.22). Catalysed by alpha-galactosidase: C5746_00320, C5746_05560, C5746_35900, C5746_42090, C5746_42915.
- (2S,3S)-3-Hydroxy-2-methylbutanoyl-CoA <=> 2-Methylacetoacetyl-CoA. (2S,3S)-3-Hydroxy-2-methylbutanoyl-CoA + NAD+ <=> 2-Methylacetoacetyl-CoA + NADH + H+ (R04203, EC 1.1.1.35). Catalysed by 3-hydroxyacyl-CoA dehydrogenase / enoyl-CoA hydratase / 3-hydroxybutyryl-CoA epimerase: C5746_35665.
- (2S,3S)-3-Hydroxy-2-methylbutanoyl-CoA <=> 2-Methylbut-2-enoyl-CoA. (2S,3S)-3-Hydroxy-2-methylbutanoyl-CoA <=> 2-Methylbut-2-enoyl-CoA + H2O (R04204, EC 4.2.1.17). Catalysed by enoyl-CoA hydratase: C5746_28900; 3-hydroxyacyl-CoA dehydrogenase / enoyl-CoA hydratase / 3-hydroxybutyryl-CoA epimerase: C5746_35665.
- 2-Methylbut-2-enoyl-CoA <=> (S)-2-Methylbutanoyl-CoA. (S)-2-Methylbutanoyl-CoA + Acceptor <=> 2-Methylbut-2-enoyl-CoA + Reduced acceptor (R03172, EC 1.3.8.5, 1.3.8.7). Catalysed by acyl-CoA dehydrogenase: C5746_01750, C5746_09085, C5746_31715; short-chain 2-methylacyl-CoA dehydrogenase: C5746_15035.
- O-1-Alk-1-enyl-2-acyl-sn-glycero-3-phosphoethanolamine <=> 1-Alkenyl-2-acylglycerol. O-1-Alk-1-enyl-2-acyl-sn-glycero-3-phosphoethanolamine + H2O <=> 1-Alkenyl-2-acylglycerol + Ethanolamine phosphate (R07381, EC 3.1.4.3). Catalysed by phospholipase C: C5746_29225, C5746_35085.
- N-Acetyl-D-galactosaminyl-(N-acetylneuraminyl)-D-galactosyl-D-glucosylceramide <=> GM3. N-Acetyl-D-galactosaminyl-(N-acetylneuraminyl)-D-galactosyl-D-glucosylceramide + H2O <=> GM3 + N-Acetyl-D-galactosamine (R04586, EC 3.2.1.52). Catalysed by hexosaminidase: C5746_11975, C5746_15080, C5746_16115, C5746_25565.
- Cortolone <=> Tetrahydrocortisone. Cortolone + NAD+ <=> Tetrahydrocortisone + NADH + H+ (R04831, EC 1.1.1.53). Catalysed by 3alpha(or 20beta)-hydroxysteroid dehydrogenase: C5746_09050, C5746_18045.
- Cortol <=> Urocortisol. Cortol + NAD+ <=> Urocortisol + NADH + H+ (R04834, EC 1.1.1.53). Catalysed by 3alpha(or 20beta)-hydroxysteroid dehydrogenase: C5746_09050, C5746_18045.
- Pregnanediol <=> Pregnanolone. Pregnanediol + NAD+ <=> Pregnanolone + NADH + H+ (R04847, EC 1.1.1.53). Catalysed by 3alpha(or 20beta)-hydroxysteroid dehydrogenase: C5746_09050, C5746_18045.
- 3-(3-Hydroxyphenyl)propanoic acid <=> 3-(2,3-Dihydroxyphenyl)propanoate. 3-(3-Hydroxyphenyl)propanoic acid + Oxygen + NADH + H+ <=> 3-(2,3-Dihydroxyphenyl)propanoate + H2O + NAD+ (R06786, EC 1.14.13.127). Catalysed by 3-(3-hydroxy-phenyl)propionate hydroxylase: C5746_30675.
- Phenylpropanoate <=> cis-3-(Carboxy-ethyl)-3,5-cyclo-hexadiene-1,2-diol. Phenylpropanoate + Oxygen + NADH + H+ <=> cis-3-(Carboxy-ethyl)-3,5-cyclo-hexadiene-1,2-diol + NAD+ (R06782, EC 1.14.12.19). Catalysed by 3-phenylpropionate/trans-cinnamate dioxygenase ferredoxin reductase component: C5746_11545, C5746_13470; 3-phenylpropionate/trans-cinnamate dioxygenase ferredoxin component: C5746_10470.
- 5-Hydroxyindoleacetaldehyde <=> 5-Hydroxyindoleacetate. 5-Hydroxyindoleacetaldehyde + NAD+ + H2O <=> 5-Hydroxyindoleacetate + H+ + NADH (R04903, EC 1.2.1.3). Catalysed by aldehyde dehydrogenase (NAD+): C5746_07770, C5746_09165, C5746_12870, C5746_18990, C5746_25845.
- 5-Hydroxykynurenamine <=> 4,6-Dihydroxyquinoline. 5-Hydroxykynurenamine + H2O + Oxygen <=> 4,6-Dihydroxyquinoline + Ammonia + Hydrogen peroxide + H2O (R04908, EC 1.4.3.4). Catalysed by monoamine oxidase: C5746_13340.
- Se-Methyl-L-selenocysteine <=> Methaneselenol. Se-Methyl-L-selenocysteine + H2O <=> Pyruvate + Ammonia + Methaneselenol (R09366, EC 4.4.1.1). Catalysed by cystathionine gamma-lyase: C5746_21080, C5746_25455.
- L-Selenocysteine <=> L-Selenocystathionine. O-Phosphorylhomoserine + L-Selenocysteine <=> L-Selenocystathionine + Orthophosphate (R04944, EC 2.5.1.48). Catalysed by cystathionine gamma-synthase: C5746_26225.
- L-Selenocystathionine <=> Selenohomocysteine. L-Selenocystathionine + H2O <=> Selenohomocysteine + Ammonia + Pyruvate (R04941, EC 4.4.1.13). Catalysed by cysteine-S-conjugate beta-lyase: C5746_19600.
- Selenohomocysteine <=> L-Selenomethionine. Selenohomocysteine + 5-Methyltetrahydropteroyltri-L-glutamate <=> L-Selenomethionine + Tetrahydropteroyltri-L-glutamate (R09365, EC 2.1.1.13). Catalysed by 5-methyltetrahydrofolate--homocysteine methyltransferase: metH.
- L-Selenomethionine <=> Methaneselenol. L-Selenomethionine + H2O <=> Methaneselenol + Ammonia + 2-Oxobutanoate (R04770, EC 4.4.1.1, 4.4.1.11). Catalysed by cystathionine gamma-lyase: C5746_21080, C5746_25455; methionine-gamma-lyase: C5746_06895.
- L-Selenomethionine <=> Selenomethionyl-tRNA(Met). ATP + L-Selenomethionine + tRNA(Met) <=> AMP + Diphosphate + Selenomethionyl-tRNA(Met) (R04773, EC 6.1.1.10). Catalysed by methionyl-tRNA synthetase: C5746_20240.
- L-Selenocysteine <=> L-Selenocystathionine. O-Succinyl-L-homoserine + L-Selenocysteine <=> L-Selenocystathionine + Succinate (R04946, EC 2.5.1.48). Catalysed by cystathionine gamma-synthase: C5746_26225.
- GA2 <=> Lactosylceramide. GA2 + H2O <=> Lactosylceramide + N-Acetyl-D-galactosamine (R03492, EC 3.2.1.52). Catalysed by hexosaminidase: C5746_11975, C5746_15080, C5746_16115, C5746_25565.
- 2',3'-Cyclic GMP <=> Guanosine 3'-phosphate. 2',3'-Cyclic GMP + H2O <=> Guanosine 3'-phosphate (R05135, EC 3.1.4.16). Catalysed by 2',3'-cyclic-nucleotide 2'-phosphodiesterase / 3'-nucleotidase: C5746_10950.
- Guanosine 3'-phosphate <=> Guanosine. Guanosine 3'-phosphate + H2O <=> Guanosine + Orthophosphate (R02148, EC 3.1.3.6). Catalysed by 2',3'-cyclic-nucleotide 2'-phosphodiesterase / 3'-nucleotidase: C5746_10950.
- trans-3-Chloroacrylic acid <=> trans-3-Chloroallyl aldehyde. trans-3-Chloroallyl aldehyde + H2O <=> trans-3-Chloroacrylic acid + 2 H+ (R05237, EC 1.2.1.3). Catalysed by aldehyde dehydrogenase (NAD+): C5746_07770, C5746_09165, C5746_12870, C5746_18990, C5746_25845.
- trans-3-Chloroallyl aldehyde <=> trans-3-Chloro-2-propene-1-ol. trans-3-Chloro-2-propene-1-ol + NAD+ <=> trans-3-Chloroallyl aldehyde + NADH + H+ (R05233, EC 1.1.1.1). Catalysed by alcohol dehydrogenase: C5746_04345, C5746_28850; S-(hydroxymethyl)glutathione dehydrogenase / alcohol dehydrogenase: C5746_09160, C5746_12605; alcohol dehydrogenase, propanol-preferring: C5746_03600, C5746_34305, C5746_36655.
- cis-3-Chloroacrylic acid <=> cis-3-Chloroallyl aldehyde. cis-3-Chloroallyl aldehyde + H2O <=> cis-3-Chloroacrylic acid + 2 H+ (R05238, EC 1.2.1.3). Catalysed by aldehyde dehydrogenase (NAD+): C5746_07770, C5746_09165, C5746_12870, C5746_18990, C5746_25845.
- cis-3-Chloroallyl aldehyde <=> cis-3-Chloro-2-propene-1-ol. cis-3-Chloro-2-propene-1-ol + NAD+ <=> cis-3-Chloroallyl aldehyde + NADH + H+ (R05234, EC 1.1.1.1). Catalysed by alcohol dehydrogenase: C5746_04345, C5746_28850; S-(hydroxymethyl)glutathione dehydrogenase / alcohol dehydrogenase: C5746_09160, C5746_12605; alcohol dehydrogenase, propanol-preferring: C5746_03600, C5746_34305, C5746_36655.
- Chloroacetic acid <=> Chloroacetaldehyde. Chloroacetaldehyde + NAD+ + H2O <=> Chloroacetic acid + NADH + H+ (R05286, EC 1.2.1.3). Catalysed by aldehyde dehydrogenase (NAD+): C5746_07770, C5746_09165, C5746_12870, C5746_18990, C5746_25845.
- Adipate semialdehyde <=> Adipate. Adipate semialdehyde + NADP+ + H2O <=> Adipate + NADPH + H+ (R05099, EC 1.2.1.4). Catalysed by NADP-dependent aldehyde dehydrogenase: C5746_10310.
- cis-2-Chloro-4-carboxymethylenebut-2-en-1,4-olide <=> 2-Chloromaleylacetate. cis-2-Chloro-4-carboxymethylenebut-2-en-1,4-olide + H2O <=> 2-Chloromaleylacetate (R05511, EC 3.1.1.45). Catalysed by carboxymethylenebutenolidase: C5746_05970.
- Cobalt-precorrin 3 <=> Cobalt-precorrin 4. Cobalt-precorrin 3 + S-Adenosyl-L-methionine <=> Cobalt-precorrin 4 + S-Adenosyl-L-homocysteine (R05809, EC 2.1.1.131). Catalysed by cobalt-precorrin 5A hydrolase / cobalt-factor III methyltransferase / precorrin-3B C17-methyltransferase: cobJ.
- L-Allothreonine <=> Glycine. L-Allothreonine <=> Glycine + Acetaldehyde (R06171, EC 4.1.2.48). Catalysed by threonine aldolase: C5746_05620.
- (R)-Lipoate <=> Lipoyl-AMP. ATP + (R)-Lipoate <=> Diphosphate + Lipoyl-AMP (R07770, EC 6.3.1.20). Catalysed by lipoate---protein ligase: C5746_34065.
- 4-Fluoromuconolactone <=> 2-Maleylacetate. 4-Fluoromuconolactone + H2O <=> 2-Maleylacetate + Hydrofluoric acid (R08121, EC 3.1.1.45). Catalysed by carboxymethylenebutenolidase: C5746_05970.
- 1D-chiro-Inositol <=> 1-Keto-D-chiro-inositol. 1D-chiro-Inositol + NAD+ <=> 1-Keto-D-chiro-inositol + NADH + H+ (R09951, EC 1.1.1.369). Catalysed by myo-inositol 2-dehydrogenase / D-chiro-inositol 1-dehydrogenase: C5746_33680.
- Linamarin <=> Acetone cyanohydrin. Linamarin + H2O <=> Acetone cyanohydrin + beta-D-Glucose (R10040, EC 3.2.1.21). Catalysed by beta-glucosidase: C5746_13330; beta-glucosidase: C5746_15130, C5746_26975, C5746_32730, C5746_39075.
- (S)-2-Aminobutanoate <=> 2-Oxobutanoate. (S)-2-Aminobutanoate + 2-Oxoglutarate <=> 2-Oxobutanoate + L-Glutamate (R10991, EC 2.6.1.42). Catalysed by branched-chain amino acid aminotransferase: C5746_01550, C5746_08175, C5746_29360.
- (S)-2-Aminobutanoate <=> gamma-L-Glutamyl-L-2-aminobutyrate. ATP + L-Glutamate + (S)-2-Aminobutanoate <=> ADP + Orthophosphate + gamma-L-Glutamyl-L-2-aminobutyrate (R10993, EC 6.3.2.2). Catalysed by glutamate---cysteine ligase: egtA.
- (R)-Lipoate <=> Enzyme N6-(lipoyl)lysine. ATP + (R)-Lipoate + [Lipoyl-carrier protein]-L-lysine <=> Protein N6-(lipoyl)lysine + AMP + Diphosphate (R11143, EC 6.3.1.20). Catalysed by lipoate---protein ligase: C5746_34065.
- (R)-Lipoate <=> Lipoylprotein. ATP + (R)-Lipoate + Glycine cleavage system H <=> Lipoylprotein + AMP + Diphosphate (R12433, EC 6.3.1.20). Catalysed by lipoate---protein ligase: C5746_34065.
- Dihydrolipoate <=> Dihydrolipoyl-AMP. ATP + Dihydrolipoate <=> Dihydrolipoyl-AMP + Diphosphate (R12434). Catalysed by lipoate---protein ligase: C5746_34065.
- Daidzin <=> Daidzein. Daidzin + H2O <=> Daidzein + beta-D-Glucose (R13051, EC 3.2.1.21). Catalysed by beta-glucosidase: C5746_13330; beta-glucosidase: C5746_15130, C5746_26975, C5746_32730, C5746_39075.
- Acyl-[acyl-carrier protein] + Malonyl-[acyl-carrier protein] <=> 3-Oxoacyl-[acyl-carrier protein] + CO2 + Acyl-carrier protein (R02768, EC 2.3.1.179). Catalysed by 3-oxoacyl-[acyl-carrier-protein] synthase II: C5746_03675, C5746_03690, fabF, C5746_26010, C5746_26020.

Other genes on the map
- C5746_17125: acyl-CoA desaturase [K00507; EC 1.14.19.1]
- atpB (C5746_28420): ATP synthase F0 subunit A [K02108]
- C5746_28430: F0F1 ATP synthase subunit B [K02109]
- C5746_28440: F0F1 ATP synthase subunit alpha [K02111; EC 7.1.2.2, 7.2.2.1]
- atpD (C5746_28450): F0F1 ATP synthase subunit beta [K02112; EC 7.1.2.2, 7.2.2.1]
- C5746_28455: F0F1 ATP synthase subunit epsilon [K02114]
- ctaD (C5746_02440): cytochrome c oxidase subunit I [K02274; EC 7.1.1.9]
- ctaD (C5746_03415): cytochrome c oxidase subunit I [K02274; EC 7.1.1.9]
- ctaD (C5746_11775): cytochrome c oxidase subunit I [K02274; EC 7.1.1.9]
- ctaD (C5746_37170): cytochrome c oxidase subunit I [K02274; EC 7.1.1.9]
- coxB (C5746_11780): cytochrome c oxidase subunit II [K02275; EC 7.1.1.9]
- C5746_11755: cytochrome B [K02276; EC 7.1.1.9]
- nagB (C5746_27740): glucosamine-6-phosphate deaminase [K02564; EC 3.5.99.6]
- C5746_11450: cell division protein [K03587; EC 3.4.16.4]
- C5746_02015: oxidoreductase [K03885; EC 1.6.5.9]
- C5746_03405: NADH-quinone oxidoreductase subunit E [K03885; EC 1.6.5.9]
- C5746_16885: NADH dehydrogenase FAD-containing subunit [K03885; EC 1.6.5.9]
- C5746_17395: FAD-dependent oxidoreductase [K03885; EC 1.6.5.9]
- C5746_22030: FAD-dependent oxidoreductase [K03885; EC 1.6.5.9]
- C5746_11750: cystathionine beta-lyase [K03889; EC 7.1.1.8]
- C5746_11745: ubiquinol-cytochrome C reductase [K03890; EC 7.1.1.8]
- C5746_02450: ubiquinol-cytochrome c reductase cytochrome b subunit [K03891; EC 7.1.1.8]
- C5746_11740: ubiquinol-cytochrome c reductase cytochrome b subunit [K03891; EC 7.1.1.8]
- C5746_20645: penicillin-binding protein [K05364]
- C5746_26765: penicillin-binding protein [K05366; EC 2.4.99.28, 3.4.16.4]
- mrdA (C5746_14035): penicillin-binding protein 2 [K05515; EC 3.4.16.4]
- C5746_17820: D-alanyl-D-alanine carboxypeptidase [K07258; EC 3.4.16.4]
- C5746_20380: D-alanyl-D-alanine carboxypeptidase [K07258; EC 3.4.16.4]
- C5746_25495: D-alanyl-D-alanine carboxypeptidase [K07258; EC 3.4.16.4]
- dacB (C5746_18925): D-alanyl-D-alanine carboxypeptidase/D-alanyl-D-alanine-endopeptidase [K07259; EC 3.4.16.4, 3.4.21.-]
- C5746_15270: peptidase M15 [K07260; EC 3.4.17.14]
- C5746_01660: L-lysine 6-monooxygenase [K10531; EC 1.14.13.195, 1.14.13.196]
- C5746_23955: DoxX family protein [K16937; EC 1.8.5.2]
- C5746_25275: hypothetical protein [K16937; EC 1.8.5.2]
- C5746_36645: hypothetical protein [K16937; EC 1.8.5.2]
- C5746_37740: acid phosphatase [K21302; EC 3.1.3.64]
- C5746_11770: cytochrome C oxidase subunit IV [K27109; EC 7.1.1.9]

Modules complete in this genome
- Valine/isoleucine biosynthesis, pyruvate => valine / 2-oxobutanoate => isoleucine (M00019)
- Serine biosynthesis, glycerate-3P => serine (M00020)
- GABA (gamma-Aminobutyrate) shunt (M00027)
- Riboflavin biosynthesis, plants and bacteria, GTP => riboflavin/FMN/FAD (M00125)
- C10-C20 isoprenoid biosynthesis, bacteria (M00364)
- C10-C20 isoprenoid biosynthesis, archaea (M00365)
- Histidine biosynthesis, PRPP => histidine (M00026)
- Ornithine biosynthesis, glutamate => ornithine (M00028)
- Methionine degradation (M00035)
- De novo purine biosynthesis, PRPP + glutamine => IMP (M00048)
- Adenine ribonucleotide biosynthesis, IMP => ADP,ATP (M00049)
- Guanine ribonucleotide biosynthesis, IMP => GDP,GTP (M00050)
- Pyrimidine ribonucleotide biosynthesis, UMP => UDP/UTP,CDP/CTP (M00052)
- Ectoine biosynthesis, aspartate => ectoine (M00033)
- Deoxyribonucleotide biosynthesis, ADP/GDP/CDP/UDP => dATP/dGTP/dCTP/dUTP (M00053)
- beta-Oxidation, acyl-CoA synthesis (M00086)
- GABA biosynthesis, eukaryotes, putrescine => GABA (M00135)
- Cysteine biosynthesis, homocysteine + serine => cysteine (M00338)
- NADH:quinone oxidoreductase, prokaryotes (M00144)
- Succinate dehydrogenase, prokaryotes (M00149)
- Citrate cycle, first carbon oxidation, oxaloacetate => 2-oxoglutarate (M00010)
- Citrate cycle, second carbon oxidation, 2-oxoglutarate => oxaloacetate (M00011)
- Glycolysis, core module involving three-carbon compounds (M00002)
- Gluconeogenesis, oxaloacetate => fructose-6P (M00003)
- Pentose phosphate pathway (Pentose phosphate cycle) (M00004)
- PRPP biosynthesis, ribose-5P => PRPP (M00005)
- Pentose phosphate pathway, oxidative phase, glucose-6P => ribulose-5P (M00006)
- Glycolysis (Embden-Meyerhof pathway), glucose => pyruvate (M00001)
- NAD biosynthesis, aspartate => quinolinate => NAD (M00115)
- Pentose phosphate pathway, non-oxidative phase, fructose-6P => ribose-5P (M00007)
- Citrate cycle (TCA cycle, Krebs cycle) (M00009)
- Proline biosynthesis, glutamate => proline (M00015)
- Lysine biosynthesis, succinyl-DAP pathway, aspartate => lysine (M00016)
- Threonine biosynthesis, aspartate => homoserine => threonine (M00018)
- Coenzyme A biosynthesis, pantothenate => CoA (M00120)
- Heme biosynthesis, plants and bacteria, glutamate => heme (M00121)
- Cobalamin biosynthesis, cobyrinate a,c-diamide => cobalamin (M00122)
- Biotin biosynthesis, pimeloyl-ACP/CoA => biotin (M00123)
- C5 isoprenoid biosynthesis, non-mevalonate pathway (M00096)
- Propanoyl-CoA metabolism, propanoyl-CoA => succinyl-CoA (M00741)
- Assimilatory sulfate reduction, sulfate => H2S (M00176)
- Purine degradation, xanthine => urea (M00546)
- Cytochrome bc1 complex respiratory unit (M00151)
- Cytochrome c oxidase, prokaryotes (M00155)
- UDP-Glc biosynthesis, Glc => UDP-Glc (M00549)
- Glycine cleavage system (M00621)
- Galactose degradation, Leloir pathway, galactose => alpha-D-glucose-1P (M00632)
- UDP-Gal biosynthesis, Gal => UDP-Gal (M00554)
- Isoleucine biosynthesis, threonine => 2-oxobutanoate => isoleucine (M00570)
- F-type ATPase, prokaryotes and chloroplasts (M00157)
- Phosphate acetyltransferase-acetate kinase pathway, acetyl-CoA => acetate (M00579)
- Leucine biosynthesis, 2-oxoisovalerate => 2-oxoisocaproate (M00432)
- Fatty acid biosynthesis, elongation (M00083)
- CAM (Crassulacean acid metabolism), dark (M00168)
- beta-Oxidation (M00087)
- Phosphatidylethanolamine (PE) biosynthesis, PA => PS => PE (M00093)
- Arginine biosynthesis, ornithine => arginine (M00844)
- Siroheme biosynthesis, glutamyl-tRNA => siroheme (M00846)
- dTDP-L-Rha biosynthesis, Glc-1P => dTDP-L-Rha (M00793)
- Lipoic acid biosynthesis, plants and bacteria, octanoyl-ACP => dihydrolipoyl-E2/H (M00881)
- Pyrimidine deoxyribonucleotide biosynthesis, UDP => dTTP (M00938)
- Proline degradation, proline => glutamate (M00970)
- Proline metabolism (M00972)
- Heme biosynthesis, bacteria, glutamyl-tRNA => coproporphyrin III => heme (M00926)
- UDP-GlcNAc biosynthesis, prokaryotes, Fru-6P => UDP-GlcNAc (M00909)
- Adenine ribonucleotide degradation, AMP => Urate (M00958)
- Pyridoxal phosphate biosynthesis, R5P + glyceraldehyde-3P + glutamine => pyridoxal-P (M00916)
- Menaquinone biosynthesis, futalosine pathway (M00930)
- UDP-MurNAc biosynthesis, Fru-6P => UDP-MurNAc (M00995)
- GDP-L-Fuc biosynthesis, GDP-Man => GDP-L-Fuc (M01016)
- Ornithine-ammonia cycle (M00978)
- GDP-Man biosynthesis, Fru-6P => GDP-Man (M01000)

Related pathways
- Glycolysis / Gluconeogenesis; Citrate cycle (TCA cycle); Pentose phosphate pathway; Pentose and glucuronate interconversions; Fructose and mannose metabolism; Galactose metabolism; Ascorbate and aldarate metabolism; Fatty acid biosynthesis; Fatty acid degradation; Ubiquinone and other terpenoid-quinone biosynthesis; Oxidative phosphorylation; Arginine biosynthesis; Purine metabolism; Pyrimidine metabolism; Alanine, aspartate and glutamate metabolism; Glycine, serine and threonine metabolism; Monobactam biosynthesis; Cysteine and methionine metabolism; Valine, leucine and isoleucine degradation; Valine, leucine and isoleucine biosynthesis; Lysine biosynthesis; Lysine degradation; Penicillin and cephalosporin biosynthesis; Arginine and proline metabolism; Carbapenem biosynthesis; Prodigiosin biosynthesis; Histidine metabolism; Tyrosine metabolism; Phenylalanine metabolism; Chlorocyclohexane and chlorobenzene degradation; Benzoate degradation; Fluorobenzoate degradation; Tryptophan metabolism; Phenylalanine, tyrosine and tryptophan biosynthesis; Novobiocin biosynthesis; Phenazine biosynthesis; beta-Alanine metabolism; Taurine and hypotaurine metabolism; Phosphonate and phosphinate metabolism; Selenocompound metabolism; Cyanoamino acid metabolism; D-Amino acid metabolism; Glutathione metabolism; Starch and sucrose metabolism; Other glycan degradation; Other types of O-glycan biosynthesis; Mannose type O-glycan biosynthesis; Amino sugar and nucleotide sugar metabolism; Streptomycin biosynthesis; Polyketide sugar unit biosynthesis; Acarbose and validamycin biosynthesis; O-Antigen nucleotide sugar biosynthesis; O-Antigen repeat unit biosynthesis; Exopolysaccharide biosynthesis; Peptidoglycan biosynthesis; Teichoic acid biosynthesis; Glycerolipid metabolism; Inositol phosphate metabolism; Glycerophospholipid metabolism; Ether lipid metabolism; alpha-Linolenic acid metabolism; Sphingolipid metabolism; Pyruvate metabolism; Toluene degradation; Chloroalkane and chloroalkene degradation; Naphthalene degradation; Aminobenzoate degradation; Glyoxylate and dicarboxylate metabolism; Nitrotoluene degradation; Propanoate metabolism; Styrene degradation; Butanoate metabolism; C5-Branched dibasic acid metabolism; One carbon pool by folate; Methane metabolism; Carbon fixation by Calvin cycle; Other carbon fixation pathways; Thiamine metabolism; Riboflavin metabolism; Vitamin B6 metabolism; Nicotinate and nicotinamide metabolism; Pantothenate and CoA biosynthesis; Biotin metabolism; Lipoic acid metabolism; Folate biosynthesis; Porphyrin metabolism; Terpenoid backbone biosynthesis; Carotenoid biosynthesis; Pinene, camphor and geraniol degradation; Sesquiterpenoid and triterpenoid biosynthesis; Nitrogen metabolism; Sulfur metabolism; Caprolactam degradation; Degradation of flavonoids; Steroid degradation; Biosynthesis of various antibiotics; Biosynthesis of various plant secondary metabolites; Biosynthesis of unsaturated fatty acids; Biosynthesis of vancomycin group antibiotics; Biosynthesis of type II polyketide products; Biosynthesis of enediyne antibiotics
